Pantothenate and CoA biosynthesis in Vibrio cholerae serotype O1 (strain MJ-1236)
Subsystem of Path2Models BMID000000140745, a genome-scale metabolic model of Vibrio cholerae serotype O1 (strain MJ-1236). It holds 20 reactions and 20 genes.
The model assigns no subsystems; reactions are grouped by the KEGG pathway of their KEGG reaction, so a group may be only a fragment of its pathway. Arrows are two-way because the pipeline did not curate directions.

- H(+) + 2 pyruvate <-> CO(2) + 2-acetyllactate in the intracellular. pyruvate:pyruvate acetaldehydetransferase (decarboxylating) (EC 2.2.1.6, 4.1.3.18), encoded by VCD_001498 or VCD_001499 or VCD_001873 or VCD_001874 or VCD_002786. KEGG R00006, R00226.
- H(+) + 2-acetyllactate + NADPH <-> NADP(+) + 2,3-dihydroxy-3-methylbutanoate in the intracellular. 2,3-Dihydroxy-3-methylbutanoate:NADP+ oxidoreductase (isomerizing) (EC 1.1.1.86), encoded by VCD_001447. KEGG R03051, R04439.
- 2,3-dihydroxy-3-methylbutanoate <-> H2O + 3-methyl-2-oxobutanoate in the intracellular. 2,3-Dihydroxy-3-methylbutanoate hydro-lyase (EC 4.2.1.9), encoded by VCD_001496. KEGG R01209, R04441.
- 3-methyl-2-oxobutanoate + L-glutamate <-> L-valine zwitterion + 2-oxoglutarate in the intracellular. L-Valine:2-oxoglutarate aminotransferase (EC 2.6.1.42, 2.6.1.6), encoded by VCD_001497 or VCD_001487 or VCD_002390. KEGG R01214.
- (6R)-5,10-methylenetetrahydrofolate + H2O + 3-methyl-2-oxobutanoate <-> (6S)-5,6,7,8-tetrahydrofolate + 2-dehydropantoate in the intracellular. 5,10-Methylenetetrahydrofolate:3-methyl-2-oxobutanoate hydroxymethyltransferase (EC 2.1.2.11), encoded by VCD_001018. KEGG R01226.
- H(+) + NADPH + 2-dehydropantoate <-> NADP(+) + (R)-pantoate in the intracellular. (R)-Pantoate:NADP+ 2-oxidoreductase (EC 1.1.1.169), encoded by VCD_002036. KEGG R02472.
- H(+) + diphosphate(3-) + AMP + (R)-pantothenate <-> beta-alanine zwitterion + ATP + (R)-pantoate in the intracellular. (R)-Pantoate:beta-alanine ligase (AMP-forming) (EC 6.3.2.1), encoded by VCD_001019. KEGG R02473.
- H(+) + L-aspartate(1-) <-> CO(2) + beta-alanine zwitterion in the intracellular. L-aspartate 1-carboxy-lyase (beta-alanine-forming) (EC 4.1.1.11, 4.1.1.15), encoded by VCD_003193. KEGG R00489.
- H2O + (R)-pantothenate <-> beta-alanine zwitterion + (R)-pantoate in the intracellular. Pantothenate amidohydrolase (EC 3.5.1.22), encoded by VCD_001019. KEGG R02474.
- H(+) + N-[(R)-4-phosphonatopantothenoyl]-L-cysteinate <-> CO(2) + D-pantetheine 4'-phosphate in the intracellular. N-[(R)-4'-Phosphopantothenoyl]-L-cysteine carboxy-lyase (EC 4.1.1.36), encoded by VCD_001401. KEGG R03269.
- H2O + holo-[acyl-carrier protein] <-> apo-[acyl-carrier protein] + D-pantetheine 4'-phosphate in the intracellular. [Acyl-carrier-protein] 4'-pantetheine-phosphohydrolase (EC 3.1.4.14), encoded by VCD_000551. KEGG R01623.
- CoA + apo-[acyl-carrier protein] <-> adenosine 3',5'-bisphosphate + holo-[acyl-carrier protein] in the intracellular. CoA:apo-[acyl-carrier-protein] pantetheinephosphotransferase (EC 2.7.8.-, 2.7.8.7), encoded by VCD_001897. KEGG R01625.
- H(+) + D-pantetheine 4'-phosphate + ADP <-> pantetheine + ATP in the intracellular. ATP:pantothenate 4'-phosphotransferase (EC 2.7.1.33, 2.7.1.34), encoded by VCD_001304. KEGG R02971.
- H(+) + ATP + D-pantetheine 4'-phosphate <-> diphosphate(3-) + 3'-dephospho-CoA(2-) in the intracellular. ATP:pantetheine-4'-phosphate adenylyltransferase (EC 2.7.7.3), encoded by VCD_001394. KEGG R03035.
- H(+) + CoA + ADP <-> ATP + 3'-dephospho-CoA(2-) in the intracellular. ATP:dephospho-CoA 3'-phosphotransferase (EC 2.7.1.24), encoded by VCD_001928. KEGG R00130.
- H2O + 3'-dephospho-CoA(2-) <-> 2 H(+) + AMP + D-pantetheine 4'-phosphate in the intracellular. Dephospho-CoA nucleotidohydrolase (EC 3.6.1.9), encoded by VCD_001394. KEGG R03036.
- H(+) + diphosphate(3-) + AMP + N-[(R)-4-phosphonatopantothenoyl]-L-cysteinate <-> ATP + (R)-4'-phosphopantothenate + L-cysteine zwitterion in the intracellular. (R)-4'-Phosphopantothenate:L-cysteine ligase (EC 6.3.2.5), encoded by VCD_001401. KEGG R04230.
- (R)-4'-phosphopantothenate + L-cysteine zwitterion + CTP(3-) <-> H(+) + diphosphate(3-) + CMP + N-[(R)-4-phosphonatopantothenoyl]-L-cysteinate in the intracellular. (R)-4'-Phosphopantothenate:L-cysteine ligase (EC 6.3.2.5), encoded by VCD_001401. KEGG R04231.
- H(+) + N-[(R)-4-phosphonatopantothenoyl]-L-cysteinate + ADP <-> ATP + N-[(R)-pantothenoyl]-L-cysteinate in the intracellular. ATP:pantothenate 4'-phosphotransferase (EC 2.7.1.33), encoded by VCD_001304. KEGG R04391.
- H(+) + (R)-4'-phosphopantothenate + ADP <-> ATP + (R)-pantothenate in the intracellular. ATP:pantothenate 4'-phosphotransferase (EC 2.7.1.33), encoded by VCD_001304. KEGG R03018.